Biosynthesis of secondary metabolites - Borreliella sinica
KEGG pathway bsin01110
Organism: Borreliella sinica (Prokaryotes > Bacteria > Spirochaetota > Borreliella)
Projected from a reference pathway through KEGG orthologs, so not all of it need apply to this organism.
Only part of this genome's gene assignments is listed here.
Class: Pathway map

[C5 isoprenoid biosynthesis, mevalonate pathway (module M00095, partly present)]
Step 1: Acetyl-CoA <=> Acetoacetyl-CoA. 2 Acetyl-CoA <=> CoA + Acetoacetyl-CoA (R00238, EC 2.3.1.9). Catalysed by acetyl-CoA C-acetyltransferase: QIA41_03740.
Step 2: Acetoacetyl-CoA + Acetyl-CoA <=> (S)-3-Hydroxy-3-methylglutaryl-CoA. Reaction R01978.
Step 3: (S)-3-Hydroxy-3-methylglutaryl-CoA <=> (R)-Mevalonate. Reaction R02082.
Step 4: (R)-Mevalonate <=> (R)-5-Phosphomevalonate. ATP + (R)-Mevalonate <=> ADP + (R)-5-Phosphomevalonate (R02245, EC 2.7.1.36). Catalysed by mevalonate kinase: mvk (QIA41_00800).
Step 5: (R)-5-Phosphomevalonate <=> (R)-5-Diphosphomevalonate. ATP + (R)-5-Phosphomevalonate <=> ADP + (R)-5-Diphosphomevalonate (R03245, EC 2.7.4.2). Catalysed by phosphomevalonate kinase: QIA41_00805.
Step 6: (R)-5-Diphosphomevalonate <=> Isopentenyl diphosphate. ATP + (R)-5-Diphosphomevalonate <=> ADP + Orthophosphate + Isopentenyl diphosphate + CO2 (R01121, EC 4.1.1.33). Catalysed by diphosphomevalonate decarboxylase: mvaD (QIA41_00810).
Step 7: Isopentenyl diphosphate <=> Dimethylallyl diphosphate (R01123, EC 5.3.3.2). Catalysed by isopentenyl-diphosphate Delta-isomerase: fni (QIA41_00820).

[Further reactions]
L-Glutamate <=> L-Glutamyl-tRNA(Glu). tRNA(Glu) + L-Glutamate + ATP <=> L-Glutamyl-tRNA(Glu) + Diphosphate + AMP (R05578, EC 6.1.1.17). Catalysed by glutamyl-tRNA synthetase: gltX (QIA41_02450).
Glycine <=> L-Serine. 5,10-Methylenetetrahydrofolate + Glycine + H2O <=> Tetrahydrofolate + L-Serine (R00945, EC 2.1.2.1). Catalysed by glycine hydroxymethyltransferase: glyA (QIA41_01270).
D-Fructose 6-phosphate <=> D-Mannose 6-phosphate. D-Mannose 6-phosphate <=> D-Fructose 6-phosphate (R00772, EC 5.3.1.8). Catalysed by mannose-6-phosphate isomerase: manA (QIA41_02260).
Anthraniloyl-CoA <=> 2-Methylquinolin-4-ol. Anthraniloyl-CoA + 2 Malonyl-CoA <=> 2-Methylquinolin-4-ol + 3 CO2 + 3 CoA (R12049, EC 2.3.1.-). Catalysed by acyl carrier protein: acpP (QIA41_00725).
L-Methionine <=> S-Adenosyl-L-methionine. Orthophosphate + Diphosphate + S-Adenosyl-L-methionine <=> ATP + L-Methionine + H2O (R00177, EC 2.5.1.6). Catalysed by S-adenosylmethionine synthetase: metK (QIA41_02430).
Carbamoyl phosphate <=> L-Citrulline. Carbamoyl phosphate + L-Ornithine <=> Orthophosphate + L-Citrulline (R01398, EC 2.1.3.3). Catalysed by ornithine carbamoyltransferase: argF (QIA41_00015).
trans,trans-Farnesyl diphosphate <=> di-trans,poly-cis-Undecaprenyl diphosphate. trans,trans-Farnesyl diphosphate + 8 Isopentenyl diphosphate <=> di-trans,poly-cis-Undecaprenyl diphosphate + 8 Diphosphate (R06447, EC 2.5.1.31). Catalysed by undecaprenyl diphosphate synthase: uppS (QIA41_03685).
trans,trans-Farnesyl diphosphate <=> all-trans-Octaprenyl diphosphate. trans,trans-Farnesyl diphosphate + 5 Isopentenyl diphosphate <=> all-trans-Octaprenyl diphosphate + 5 Diphosphate (R09248, EC 2.5.1.90). Catalysed by octaprenyl-diphosphate synthase: QIA41_02720.
Pyruvate <=> Phosphoenolpyruvate. ATP + Pyruvate <=> ADP + Phosphoenolpyruvate (R00200, EC 2.7.1.40). Catalysed by pyruvate kinase: pyk (QIA41_02565).
2-Phospho-D-glycerate <=> Phosphoenolpyruvate. 2-Phospho-D-glycerate <=> Phosphoenolpyruvate + H2O (R00658, EC 4.2.1.11). Catalysed by enolase 1/2/3: eno (QIA41_02620).
2-Phospho-D-glycerate <=> 3-Phospho-D-glycerate (R01518, EC 5.4.2.11). Catalysed by 2,3-bisphosphoglycerate-dependent phosphoglycerate mutase: gpmA (QIA41_00950).
ATP + Glycerol <=> ADP + sn-Glycerol 3-phosphate (R00847, EC 2.7.1.30). Catalysed by glycerol kinase: glpK (QIA41_03080).
CDP-diacylglycerol <=> Phosphatidylcholine. CDP-diacylglycerol + Choline <=> CMP + Phosphatidylcholine (R05794, EC 2.7.8.24). Catalysed by phosphatidylcholine synthase: pcsA (QIA41_03045).
D-Fructose 1,6-bisphosphate <=> Glycerone phosphate + D-Glyceraldehyde 3-phosphate (R01068, EC 4.1.2.13). Catalysed by fructose-bisphosphate aldolase, class II: fbaA (QIA41_02060).
D-Glyceraldehyde 3-phosphate <=> Glycerone phosphate (R01015, EC 5.3.1.1). Catalysed by triosephosphate isomerase (TIM): tpiA (QIA41_04005).
D-Glyceraldehyde 3-phosphate <=> 3-Phospho-D-glyceroyl phosphate. D-Glyceraldehyde 3-phosphate + Orthophosphate + NAD+ <=> 3-Phospho-D-glyceroyl phosphate + NADH + H+ (R01061, EC 1.2.1.12). Catalysed by glyceraldehyde 3-phosphate dehydrogenase (phosphorylating): gap (QIA41_03995).
D-Ribose 5-phosphate <=> D-Ribulose 5-phosphate (R01056, EC 5.3.1.6). Catalysed by ribose 5-phosphate isomerase A: rpiA (QIA41_00955).
L-Arginine <=> L-Citrulline. L-Arginine + H2O <=> L-Citrulline + Ammonia (R00552, EC 3.5.3.6). Catalysed by arginine deiminase: arcA (QIA41_00020).
beta-D-Glucose 6-phosphate <=> D-Glucono-1,5-lactone 6-phosphate. beta-D-Glucose 6-phosphate + NADP+ <=> D-Glucono-1,5-lactone 6-phosphate + NADPH + H+ (R02736, EC 1.1.1.363, 1.1.1.49). Catalysed by glucose-6-phosphate 1-dehydrogenase: zwf (QIA41_01060).
D-Glucono-1,5-lactone 6-phosphate <=> 6-Phospho-D-gluconate. D-Glucono-1,5-lactone 6-phosphate + H2O <=> 6-Phospho-D-gluconate (R02035, EC 3.1.1.31). Catalysed by 6-phosphogluconolactonase: pgl (QIA41_03175).
6-Phospho-D-gluconate <=> D-Ribulose 5-phosphate. 6-Phospho-D-gluconate + NADP+ <=> D-Ribulose 5-phosphate + CO2 + NADPH + H+ (R01528, EC 1.1.1.44). Catalysed by 6-phosphogluconate dehydrogenase: gnd (QIA41_01480).
6-Phospho-D-gluconate <=> D-Ribulose 5-phosphate. 6-Phospho-D-gluconate + NAD+ <=> D-Ribulose 5-phosphate + CO2 + NADH + H+ (R10221, EC 1.1.1.343). Catalysed by 6-phosphogluconate dehydrogenase: gnd.
beta-D-Glucose 6-phosphate <=> D-Glucono-1,5-lactone 6-phosphate. beta-D-Glucose 6-phosphate + NAD+ <=> D-Glucono-1,5-lactone 6-phosphate + NADH + H+ (R10907, EC 1.1.1.363). Catalysed by glucose-6-phosphate 1-dehydrogenase: zwf.
Starch <=> D-Glucose 1-phosphate. Starch + Orthophosphate <=> Amylose + D-Glucose 1-phosphate (R02111, EC 2.4.1.1). Catalysed by 4-alpha-glucanotransferase: malQ (QIA41_03470).
AMP <=> ADP. ATP + AMP <=> 2 ADP (R00127, EC 2.7.4.3). Catalysed by adenylate kinase: QIA41_02215.
Apo-[acyl-carrier protein] <=> Acyl-carrier protein. CoA + Apo-[acyl-carrier protein] <=> Adenosine 3',5'-bisphosphate + Acyl-carrier protein (R01625, EC 2.7.8.7). Catalysed by holo-[acyl-carrier protein] synthase: acpS (QIA41_04220).
